Path2Models BMID000000142790: Terpenoid backbone biosynthesis
Organism: Enterococcus faecium NRRL B-2354
14 reactions and 11 genes.
The model assigns no subsystems; reactions are grouped by the KEGG pathway of their KEGG reaction, so a group may be only a fragment of its pathway. Arrows are two-way because the pipeline did not curate directions.

reaction | equation | compartment | EC | gene rule | PMID
acetyl-CoA:acetoacetyl-CoA C-acetyltransferase (thioester-hydrolysing, carboxymethyl-forming) | H(+) + CoA + (3S)-3-hydroxy-3-methylglutaryl-CoA(5-) ⇌ acetoacetyl-CoA(4-) + H2O + acetyl-CoA(4-) | intracellular | 2.3.3.10, 4.1.3.5 | M7W_1578 | -
1-Deoxy-D-xylulose-5-phosphate pyruvate-lyase (carboxylating) | H(+) + pyruvate + D-glyceraldehyde 3-phosphate ⇌ CO(2) + 1-deoxy-D-xylulose 5-phosphate(2-) | intracellular | 2.2.1.7 | M7W_1956 | -
ATP:(R)-5-diphosphomevalonate carboxy-lyase (adding ATP; isopentenyl-diphosphate-forming) | H(+) + CO(2) + ADP + Isopentenyl diphosphate + phosphate ⇌ ATP + (R)-Mevalonate-5-diphosphate | intracellular | 4.1.1.33 | M7W_446 | -
ATP:(R)-5-phosphomevalonate phosphotransferase | (R)-Mevalonate-5-diphosphate + ADP ⇌ H(+) + ATP + (R)-5-phosphonatomevalonate(3-) | intracellular | 2.7.4.2 | M7W_445 | -
ATP:(R)-mevalonate 5-phosphotransferase | H(+) + (R)-5-phosphonatomevalonate(3-) + ADP ⇌ ATP + (R)-mevalonate | intracellular | 2.7.1.36 | M7W_447 | -
(R)-Mevalonate:NAD+ oxidoreductase (CoA-acetylating) | 2 H(+) + 2 NADH(2-) + (3S)-3-hydroxy-3-methylglutaryl-CoA(5-) ⇌ CoA + (R)-mevalonate + 2 NAD(+) | intracellular | 1.1.1.88 | M7W_1579 | -
(R)-Mevalonate:NADP+ oxidoreductase (CoA acylating) | 2 H(+) + (3S)-3-hydroxy-3-methylglutaryl-CoA(5-) + 2 NADPH ⇌ CoA + (R)-mevalonate + 2 NADP(+) | intracellular | 1.1.1.34 | M7W_1579 | -
ATP:4-(Cytidine 5'-diphospho)-2-C-methyl-D-erythritol 2-phosphotransferase | H(+) + 4-CDP-2-C-methyl-D-erythritol 2-phosphate + ADP ⇌ 4-CDP-2-C-methyl-D-erythritol(2-) + ATP | intracellular | 2.7.1.148 | M7W_2597 | -
CTP: 2-C-Methyl-D-erythritol 4-phosphate cytidylyltransferase | H(+) + diphosphate(3-) + 4-CDP-2-C-methyl-D-erythritol(2-) ⇌ H(+) + 2-C-methyl-D-erythritol 4-phosphate(2-) + CTP(3-) | intracellular | 2.7.7.60 | M7W_1400 | -
Isopentenyl-diphosphate delta3-delta2-isomerase | Dimethylallyl diphosphate ⇌ Isopentenyl diphosphate | intracellular | 5.3.3.2 | M7W_444 | -
GPPSYN-RXN | Dimethylallyl diphosphate + Isopentenyl diphosphate ⇌ Geranyl diphosphate + diphosphate(3-) | intracellular | 2.5.1.1, 2.5.1.10, 2.5.1.29 | M7W_2118 | -
Geranyl-diphosphate:isopentenyl-diphosphate geranyltrans-transferase | Geranyl diphosphate + Isopentenyl diphosphate ⇌ diphosphate(3-) + Farnesyl diphosphate | intracellular | 2.5.1.1, 2.5.1.10, 2.5.1.29 | M7W_2118 | -
(2E,6E)-farnesyl-diphosphate:isopentenyl-diphosphate cistransferase (adding 8 isopentenyl units) | Farnesyl diphosphate + 8 Isopentenyl diphosphate ⇌ 8 diphosphate(3-) + Undecaprenyl diphosphate | intracellular | 2.5.1.31 | M7W_1191 | -
trans,trans-Farnesyl-diphosphate:isopentenyl-diphosphate farnesyltranstransferase | Farnesyl diphosphate + Isopentenyl diphosphate ⇌ diphosphate(3-) + Geranylgeranyl diphosphate | intracellular | 2.5.1.29 | M7W_2118 | -